Brevundimonas-naejangsanensis (paromita98/RECONSTRUCTION-OF-GENOME-SCALE-METABOLIC-MODEL): alkane oxidation
Organism: Brevundimonas naejangsanensis
23 reactions and 5 genes.

1. 2,5-dioxopentanoate:NADP+ 5-oxidoreductase, EC 1.2.1.26
   H2O + NADP + 2,5-Dioxopentanoate <=> 2 H+ + NADPH + 2-Oxoglutarate  (cytosol)
   Genes: NZ_CP032707_1_1326563_1327969 or NZ_CP032707_1_1634255_1632834 or NZ_CP032707_1_2027115_2025856

2. Acetaldehyde:NAD+ oxidoreductase, EC 1.2.1.5
   H2O + NAD + Acetaldehyde => 2 H+ + NADH + Acetate  (cytosol)
   Genes: NZ_CP032707_1_1326563_1327969 or NZ_CP032707_1_1634255_1632834 or NZ_CP032707_1_2027295_2025856

3. 3-aminopropanal:NAD+ oxidoreductase, EC 1.2.1.5
   2 H+ + NADH + beta-Alanine <=> H2O + NAD + 3-Aminopropanal  (cytosol)
   Genes: NZ_CP032707_1_1326563_1327969 or NZ_CP032707_1_1634255_1632834 or NZ_CP032707_1_2027295_2025856

4. D-Glyceraldehyde:NAD+ oxidoreductase, EC 1.2.1.3, 1.1.1.70
   H2O + NAD + D-Glyceraldehyde => 2 H+ + NADH + Glycerate  (cytosol)
   Genes: NZ_CP032707_1_1326563_1327969 or NZ_CP032707_1_1634255_1632834 or NZ_CP032707_1_2027295_2025856

5. 4-Aminobutyraldehyde:NAD+ oxidoreductase, EC 1.2.1.3, 1.1.1.70
   H2O + NADP + 4-Aminobutanal => 2 H+ + NADPH + GABA  (cytosol)
   Genes: NZ_CP032707_1_1326563_1327969 or NZ_CP032707_1_1634255_1632834 or NZ_CP032707_1_2027295_2025856

6. 4-aminobutanal:NAD+ 1-oxidoreductase, EC 1.2.1.3, 1.1.1.70
   H2O + NAD + 4-Aminobutanal => 2 H+ + NADH + GABA  (cytosol)
   Genes: NZ_CP032707_1_1326563_1327969 or NZ_CP032707_1_1634255_1632834 or NZ_CP032707_1_2027295_2025856

7. Indole-3-acetaldehyde:NAD+ oxidoreductase, EC 1.2.1.3, 1.1.1.70
   H2O + NAD + Indoleacetaldehyde <=> 2 H+ + NADH + Indoleacetate  (cytosol)
   Genes: NZ_CP032707_1_1326563_1327969 or NZ_CP032707_1_1634255_1632834 or NZ_CP032707_1_2027295_2025856

8. 2-Propyn-1-al:NAD+ oxidoreductase, EC 1.2.1.3, 1.1.1.70
   H2O + NAD + 2-Propyn-1-al <=> 2 H+ + NADH + Propynoate  (cytosol)
   Genes: NZ_CP032707_1_1326563_1327969 or NZ_CP032707_1_1634255_1632834 or NZ_CP032707_1_2027295_2025856

9. D-Glucuronolactone:NAD+ oxidoreductase, EC 1.2.1.3, 1.1.1.70
   2 H2O + NAD + Glucurone => 3 H+ + NADH + D-Glucarate  (cytosol)
   Genes: NZ_CP032707_1_1326563_1327969 or NZ_CP032707_1_1634255_1632834 or NZ_CP032707_1_2027295_2025856

10. 4-Trimethylammoniobutanal:NAD+ 1-oxidoreductase, EC 1.2.1.47
   H2O + NAD + 4-Trimethylammoniobutanal <=> 2 H+ + NADH + gamma-butyrobetaine  (cytosol)
   Genes: NZ_CP032707_1_1326563_1327969 or NZ_CP032707_1_1634273_1632831 or NZ_CP032707_1_2027115_2025856

11. 3,4-Dihydroxyphenylacetaldehyde:NAD+ oxidoreductase, EC 1.2.1.29
   H2O + NAD + Protocatechuatealdehyde <=> 2 H+ + NADH + Homoprotocatechuate  (cytosol)
   Genes: NZ_CP032707_1_1326563_1327969 or NZ_CP032707_1_1634255_1632834 or NZ_CP032707_1_2027295_2025856

12. (S)-Methylmalonate semialdehyde:NAD+ oxidoreductase, EC 1.2.1.3, 1.1.1.70
   H2O + NAD + 3-Oxo-2-methylpropanoate <=> 2 H+ + NADH + Methylmalonate  (cytosol)
   Genes: NZ_CP032707_1_1326563_1327969 or NZ_CP032707_1_1634255_1632834 or NZ_CP032707_1_2027295_2025856

13. Imidazole acetaldehyde:NAD+ oxidoreductase, EC 1.2.1.3, 1.1.1.70
   H2O + NAD + Imidazole acetaldehyde <=> 2 H+ + NADH + 4-Imidazoleacetate  (cytosol)
   Genes: NZ_CP032707_1_1326563_1327969 or NZ_CP032707_1_1634255_1632834 or NZ_CP032707_1_2027295_2025856

14. 3alpha,7alpha-Dihydroxy-5beta-cholestan-26-al:NAD+ oxidoreductase, EC 1.2.1.3, 1.1.1.70
   H2O + NAD + 3alpha,7alpha-Dihydroxy-5beta-cholestan-26-al <=> 2 H+ + NADH + 3alpha,7alpha-Dihydroxy-5beta-cholestanate  (cytosol)
   Genes: NZ_CP032707_1_1326563_1327969 or NZ_CP032707_1_1634255_1632834 or NZ_CP032707_1_2027295_2025856

15. 3,4-Dihydroxymandelaldehyde:NAD+ oxidoreductase, EC 1.2.1.5
   H2O + NAD + 3,4-Dihydroxymandelaldehyde <=> 2 H+ + NADH + Dihydroxymandelic acid  (cytosol)
   Genes: NZ_CP032707_1_1326563_1327969 or NZ_CP032707_1_1634255_1632834 or NZ_CP032707_1_2027295_2025856

16. 3-Methoxy-4-hydroxyphenylglycolaldehyde:NAD+ oxidoreductase, EC 1.2.1.5
   H2O + NAD + 3-Methoxy-4-hydroxyphenylglycolaldehyde <=> 2 H+ + NADH + Vanillylmandelic acid  (cytosol)
   Genes: NZ_CP032707_1_1326563_1327969 or NZ_CP032707_1_1634255_1632834 or NZ_CP032707_1_2027295_2025856

17. 5-Hydroxyindoleacetaldehyde:NAD+ oxidoreductase, EC 1.2.1.3, 1.1.1.70
   H2O + NAD + 5-Hydroxyindoleacetaldehyde <=> 2 H+ + NADH + 5-Hydroxyindoleacetate  (cytosol)
   Genes: NZ_CP032707_1_1326563_1327969 or NZ_CP032707_1_1634255_1632834 or NZ_CP032707_1_2027295_2025856

18. N4-Acetylaminobutanal:NAD+ oxidoreductase, EC 1.2.1.3, 1.1.1.70
   H2O + NAD + N4-Acetylaminobutanal <=> 2 H+ + NADH + 4-Acetamidobutanoate  (cytosol)
   Genes: NZ_CP032707_1_1326563_1327969 or NZ_CP032707_1_1634255_1632834 or NZ_CP032707_1_2027295_2025856

19. Chloroacetaldehyde:NAD+ oxidoreductase, EC 1.2.1.3, 1.1.1.70
   H2O + NAD + 2-Chloroethanal <=> 2 H+ + NADH + Chloroacetic acid  (cytosol)
   Genes: NZ_CP032707_1_1326563_1327969 or NZ_CP032707_1_1634255_1632834 or NZ_CP032707_1_2027295_2025856

20. Aldehyde:NAD+ oxidoreductase, EC 1.2.1.3, 1.1.1.70
   H2O + NAD + Perillaldehyde <=> 2 H+ + NADH + Perillic acid  (cytosol)
   Genes: NZ_CP032707_1_1326563_1327969 or NZ_CP032707_1_1634255_1632834 or NZ_CP032707_1_2027295_2025856

21. 1-octanal dehydrogenase (NAD+), EC 1.2.1.3, 1.1.1.70
   H2O + NAD + octanal <=> 2 H+ + NADH + octanoate  (cytosol)
   Genes: NZ_CP032707_1_1326563_1327969 or NZ_CP032707_1_1634255_1632834 or NZ_CP032707_1_2027295_2025856

22. fatty aldehyde dehydrogenase, EC 1.2.1.3, 1.1.1.70
   H2O + NAD + 1-Octanal <=> 2 H+ + NADH + octanoate  (cytosol)
   Genes: NZ_CP032707_1_1326563_1327969 or NZ_CP032707_1_1634255_1632834 or NZ_CP032707_1_2027295_2025856

23. 3-Butyn-1-al:NAD+ oxidoreductase, EC 1.2.1.3, 1.1.1.70
   H2O + NAD + 3-Butyn-1-al <=> 2 H+ + NADH + 3-Butynoate  (cytosol)
   Genes: NZ_CP032707_1_1326563_1327969 or NZ_CP032707_1_1634255_1632834 or NZ_CP032707_1_2027295_2025856